A KEGG organism pathway
Organism: Corynebacterium macclintockiae (Prokaryotes > Bacteria > Actinomycetota > Corynebacterium)
Derived from the reference map by orthology, which does not show that the pathway is active here.
Only part of this genome's gene assignments is listed here.

## Reaction sequence 1
(1) Octanoyl-[acp] => [Lipoyl-carrier protein E2]-N6-octanoyl-L-lysine. Octanoyl-[acp] + Lipoyl-carrier protein E2 <=> [Lipoyl-carrier protein E2]-N6-octanoyl-L-lysine + Acyl-carrier protein (R12427, EC 2.3.1.181). Catalysed by lipoyl(octanoyl) transferase: lipB (ACMX9P_07205).
(2) [Lipoyl-carrier protein E2]-N6-octanoyl-L-lysine => Enzyme N6-(dihydrolipoyl)lysine. [Lipoyl-carrier protein E2]-N6-octanoyl-L-lysine + [Fe-S] cluster scaffold protein carrying a [4Fe-4S]2+ cluster + 2 S-Adenosyl-L-methionine + 2 Reduced [2Fe-2S] ferredoxin + 8 H+ <=> Enzyme N6-(dihydrolipoyl)lysine + [Fe-S] cluster scaffold protein + 2 Hydrogen sulfide + 4 Fe2+ + 2 L-Methionine + 2 5'-Deoxyadenosine + 2 Oxidized [2Fe-2S] ferredoxin (R12423, EC 2.8.1.8). Catalysed by lipoyl synthase: lipA (ACMX9P_07210).
(3) From the substrate of step 1: Octanoyl-[acp] => [Glycine cleavage system H]-N6-octanoyl-L-lysine. Octanoyl-[acp] + Glycine cleavage system H <=> [Glycine cleavage system H]-N6-octanoyl-L-lysine + Acyl-carrier protein (R12428, EC 2.3.1.181). Catalysed by lipoyl(octanoyl) transferase: lipB.
(4) [Glycine cleavage system H]-N6-octanoyl-L-lysine => Dihydrolipoylprotein. [Glycine cleavage system H]-N6-octanoyl-L-lysine + [Fe-S] cluster scaffold protein carrying a [4Fe-4S]2+ cluster + 2 S-Adenosyl-L-methionine + 2 Reduced [2Fe-2S] ferredoxin + 8 H+ <=> Dihydrolipoylprotein + [Fe-S] cluster scaffold protein + 2 Hydrogen sulfide + 4 Fe2+ + 2 L-Methionine + 2 5'-Deoxyadenosine + 2 Oxidized [2Fe-2S] ferredoxin (R12424, EC 2.8.1.8). Catalysed by lipoyl synthase: lipA.

## Reaction sequence 2 (genes listed for only part of it)
(1) IMP => N6-(1,2-Dicarboxyethyl)-AMP. Reaction R01135.
(2) N6-(1,2-Dicarboxyethyl)-AMP => AMP. N6-(1,2-Dicarboxyethyl)-AMP <=> Fumarate + AMP (R01083, EC 4.3.2.2). Catalysed by adenylosuccinate lyase: purB (ACMX9P_08850).
(3) AMP => ADP. Reaction R00127 or R00333.
(4) ADP => ATP. ATP + NDP <=> ADP + Nucleoside triphosphate (R00331, EC 2.7.4.6). Catalysed by nucleoside-diphosphate kinase: ndk (ACMX9P_07905).

## Reaction sequence 3 (genes listed for only part of it)
(1) L-Aspartate => Iminoaspartate. Reaction R00481 or R07410 or R07407.
(2) Iminoaspartate => Quinolinate. Quinolinate + 2 H2O + Orthophosphate <=> Iminoaspartate + Glycerone phosphate (R04292, EC 2.5.1.72). Catalysed by quinolinate synthase: nadA (ACMX9P_06805).
(3) Quinolinate => Nicotinate D-ribonucleotide. Nicotinate D-ribonucleotide + Diphosphate + CO2 <=> Quinolinate + 5-Phospho-alpha-D-ribose 1-diphosphate (R03348, EC 2.4.2.19). Catalysed by nicotinate-nucleotide pyrophosphorylase (carboxylating): nadC (ACMX9P_06800).
(4) Nicotinate D-ribonucleotide => Deamino-NAD+. ATP + Nicotinate D-ribonucleotide <=> Diphosphate + Deamino-NAD+ (R03005, EC 2.7.7.18). Catalysed by nicotinate-nucleotide adenylyltransferase: nadD (ACMX9P_07840).
(5) Deamino-NAD+ => NAD+. ATP + Deamino-NAD+ + Ammonia <=> AMP + Diphosphate + NAD+ (R00189, EC 6.3.1.5). Catalysed by NAD+ synthase: nadE (ACMX9P_08255).

## Reaction sequence 4 (genes listed for only part of it)
(1) Glycine => 5-Aminolevulinate. Reaction R00830.
(2) 5-Aminolevulinate => Porphobilinogen. 2 5-Aminolevulinate <=> Porphobilinogen + 2 H2O (R00036, EC 4.2.1.24). Catalysed by porphobilinogen synthase: hemB (ACMX9P_00815).
(3) Porphobilinogen => Hydroxymethylbilane. 4 Porphobilinogen + H2O <=> Hydroxymethylbilane + 4 Ammonia (R00084, EC 2.5.1.61). Catalysed by hydroxymethylbilane synthase: hemC (ACMX9P_00805).
(4) Hydroxymethylbilane => Uroporphyrinogen III. Reaction R03165.
(5) Uroporphyrinogen III => Coproporphyrinogen III. Uroporphyrinogen III <=> Coproporphyrinogen III + 4 CO2 (R03197, EC 4.1.1.37). Catalysed by uroporphyrinogen decarboxylase: hemE (ACMX9P_05060).
(6) Coproporphyrinogen III => Protoporphyrinogen IX. Reaction R03220.
(7) Protoporphyrinogen IX => Protoporphyrin. Protoporphyrinogen IX + 3 Oxygen <=> Protoporphyrin + 3 Hydrogen peroxide (R03222, EC 1.3.3.4). Catalysed by protoporphyrinogen/coproporphyrinogen III oxidase: hemG (ACMX9P_05065).
(8) Protoporphyrin => Heme. Reaction R00310.

## Reaction sequence 5 (genes listed for only part of it)
(1) UMP <=> UDP. ATP + UMP <=> ADP + UDP (R00158, EC 2.7.4.22). Catalysed by uridylate kinase: pyrH (ACMX9P_04585).
(2) UDP <=> UTP. ATP + UDP <=> ADP + UTP (R00156, EC 2.7.4.6). Catalysed by nucleoside-diphosphate kinase: ndk.
(3) UTP => CTP. Reaction R00571 or R00573.
(4) CTP <=> CDP. ATP + CDP <=> ADP + CTP (R00570, EC 2.7.4.6). Catalysed by nucleoside-diphosphate kinase: ndk.

## Reaction sequence 6 (genes listed for only part of it)
(1) L-Valine <=> 3-Methyl-2-oxobutanoic acid. Reaction R01214.
(2) 3-Methyl-2-oxobutanoic acid => 2-Dehydropantoate. 5,10-Methylenetetrahydrofolate + 3-Methyl-2-oxobutanoic acid + H2O <=> Tetrahydrofolate + 2-Dehydropantoate (R01226, EC 2.1.2.11). Catalysed by 3-methyl-2-oxobutanoate hydroxymethyltransferase: panB (ACMX9P_07370).
(3) 2-Dehydropantoate => (R)-Pantoate. Reaction R02472.
(4) New starting compound: L-Aspartate => beta-Alanine. L-Aspartate <=> beta-Alanine + CO2 (R00489, EC 4.1.1.11). Catalysed by aspartate 1-decarboxylase: panD (ACMX9P_09145).
(5) (R)-Pantoate + beta-Alanine => Pantothenate. ATP + (R)-Pantoate + beta-Alanine <=> AMP + Diphosphate + Pantothenate (R02473, EC 6.3.2.1). Catalysed by pantoate--beta-alanine ligase: panC (ACMX9P_09175).

## Further reactions
Uroporphyrinogen III => Precorrin 2. 2 S-Adenosyl-L-methionine + Uroporphyrinogen III <=> 2 S-Adenosyl-L-homocysteine + Precorrin 2 (R03194, EC 2.1.1.107). Catalysed by uroporphyrin-III C-methyltransferase: cobA (ACMX9P_04705).
Isochorismate => 2-Succinyl-5-enolpyruvyl-6-hydroxy-3-cyclohexene-1-carboxylate. Isochorismate + 2-Oxoglutarate <=> 2-Succinyl-5-enolpyruvyl-6-hydroxy-3-cyclohexene-1-carboxylate + CO2 (R08165, EC 2.2.1.9). Catalysed by 2-succinyl-5-enolpyruvyl-6-hydroxy-3-cyclohexene-1-carboxylate synthase: menD (ACMX9P_00965).
2,5-Diamino-6-(5-phospho-D-ribosylamino)pyrimidin-4(3H)-one => 5-Amino-6-(5'-phosphoribosylamino)uracil. 2,5-Diamino-6-(5-phospho-D-ribosylamino)pyrimidin-4(3H)-one + H2O <=> 5-Amino-6-(5'-phosphoribosylamino)uracil + Ammonia (R03459, EC 3.5.4.26). Catalysed by diaminohydroxyphosphoribosylaminopyrimidine deaminase / 5-amino-6-(5-phosphoribosylamino)uracil reductase: ribD (ACMX9P_05425).
5-Amino-6-(5'-phosphoribosylamino)uracil => 5-Amino-6-(5'-phospho-D-ribitylamino)uracil. 5-Amino-6-(5'-phospho-D-ribitylamino)uracil + NADP+ <=> 5-Amino-6-(5'-phosphoribosylamino)uracil + NADPH + H+ (R03458, EC 1.1.1.193). Catalysed by diaminohydroxyphosphoribosylaminopyrimidine deaminase / 5-amino-6-(5-phosphoribosylamino)uracil reductase: ribD.
5-Amino-6-(1-D-ribitylamino)uracil + L-3,4-Dihydroxybutan-2-one 4-phosphate => 6,7-Dimethyl-8-(D-ribityl)lumazine. 5-Amino-6-(1-D-ribitylamino)uracil + L-3,4-Dihydroxybutan-2-one 4-phosphate <=> 6,7-Dimethyl-8-(D-ribityl)lumazine + 2 H2O + Orthophosphate (R04457, EC 2.5.1.78). Catalysed by 6,7-dimethyl-8-ribityllumazine synthase: ribH (ACMX9P_05440).
Aminoimidazole ribotide => 4-Amino-2-methyl-5-(phosphooxymethyl)pyrimidine. Aminoimidazole ribotide + S-Adenosyl-L-methionine <=> 4-Amino-2-methyl-5-(phosphooxymethyl)pyrimidine + 5'-Deoxyadenosine + L-Methionine + Formate + CO (R03472, EC 4.1.99.17). Catalysed by phosphomethylpyrimidine synthase: thiC (ACMX9P_06155).
Thiamin monophosphate => Thiamin diphosphate. ATP + Thiamin monophosphate <=> ADP + Thiamin diphosphate (R00617, EC 2.7.4.16). Catalysed by thiamine-monophosphate kinase: ACMX9P_04380.
N1-(5-Phospho-alpha-D-ribosyl)-5,6-dimethylbenzimidazole => alpha-Ribazole. N1-(5-Phospho-alpha-D-ribosyl)-5,6-dimethylbenzimidazole + H2O <=> alpha-Ribazole + Orthophosphate (R04594, EC 3.1.3.73). Catalysed by ribonuclease H / adenosylcobalamin/alpha-ribazole phosphatase: ACMX9P_07405.
Coproporphyrinogen III => Coproporphyrin III. Coproporphyrinogen III + 3 Oxygen <=> Coproporphyrin III + 3 Hydrogen peroxide (R04178, EC 1.3.3.15). Catalysed by protoporphyrinogen/coproporphyrinogen III oxidase: hemG.
Glycine => Iminoglycine. Glycine + Oxygen <=> Iminoglycine + Hydrogen peroxide (R07463, EC 1.4.3.19). Catalysed by glycine oxidase: thiO (ACMX9P_06165).
6-(Hydroxymethyl)-7,8-dihydropterin => Dihydropteroate. 6-(Hydroxymethyl)-7,8-dihydropterin + 4-Aminobenzoate <=> Dihydropteroate + H2O (R03066, EC 2.5.1.15). Catalysed by dihydropteroate synthase: folP (ACMX9P_09205).
6-Hydroxymethyl-7,8-dihydropterin diphosphate => Dihydropteroate. 6-Hydroxymethyl-7,8-dihydropterin diphosphate + 4-Aminobenzoate <=> Diphosphate + Dihydropteroate (R03067, EC 2.5.1.15). Catalysed by dihydropteroate synthase: folP.
2-Oxo-3-hydroxy-4-phosphobutanoate <=> O-Phospho-4-hydroxy-L-threonine. O-Phospho-4-hydroxy-L-threonine + 2-Oxoglutarate <=> 2-Oxo-3-hydroxy-4-phosphobutanoate + L-Glutamate (R05085, EC 2.6.1.52). Catalysed by phosphoserine aminotransferase: serC (ACMX9P_08510).
Pantetheine 4'-phosphate => Dephospho-CoA. ATP + Pantetheine 4'-phosphate <=> Diphosphate + Dephospho-CoA (R03035, EC 2.7.7.3). Catalysed by pantetheine-phosphate adenylyltransferase: coaD (ACMX9P_04420).
L-Glutamine => Carbamoyl phosphate. 2 ATP + L-Glutamine + HCO3- + H2O <=> 2 ADP + Orthophosphate + L-Glutamate + Carbamoyl phosphate (R00575, EC 6.3.5.5). Catalysed by carbamoyl-phosphate synthase large subunit: carB (ACMX9P_05365); carbamoyl-phosphate synthase small subunit: carA (ACMX9P_05360).
Orotate + 5-Phospho-alpha-D-ribose 1-diphosphate => Orotidine 5'-phosphate. Orotidine 5'-phosphate + Diphosphate <=> Orotate + 5-Phospho-alpha-D-ribose 1-diphosphate (R01870, EC 2.4.2.10). Catalysed by orotate phosphoribosyltransferase: pyrE (ACMX9P_09535).
Orotidine 5'-phosphate => UMP. Orotidine 5'-phosphate <=> UMP + CO2 (R00965, EC 4.1.1.23). Catalysed by orotidine-5'-phosphate decarboxylase: pyrF (ACMX9P_05370).
Dethiobiotin => Biotin. Dethiobiotin + Sulfur donor + 2 S-Adenosyl-L-methionine + 2 e- + 2 H+ <=> Biotin + 2 L-Methionine + 2 5'-Deoxyadenosine (R01078, EC 2.8.1.6). Catalysed by biotin synthase: bioB (ACMX9P_07330).
Pantothenate => D-4'-Phosphopantothenate. ATP + Pantothenate <=> ADP + D-4'-Phosphopantothenate (R03018, EC 2.7.1.33). Catalysed by type I pantothenate kinase: coaA (ACMX9P_03215).
GTP => (8S)-3',8-Cyclo-7,8-dihydroguanosine 5'-triphosphate. GTP + S-Adenosyl-L-methionine + Reduced acceptor <=> (8S)-3',8-Cyclo-7,8-dihydroguanosine 5'-triphosphate + 5'-Deoxyadenosine + L-Methionine + Acceptor (R09394, EC 4.1.99.22). Catalysed by GTP 3',8-cyclase: moaA (ACMX9P_02640).
(8S)-3',8-Cyclo-7,8-dihydroguanosine 5'-triphosphate => Precursor Z. (8S)-3',8-Cyclo-7,8-dihydroguanosine 5'-triphosphate + H2O <=> Precursor Z + Diphosphate (R11372, EC 4.6.1.17). Catalysed by cyclic pyranopterin monophosphate synthase: moaC (ACMX9P_02665).
Tetrahydrofolate => 5,10-Methylenetetrahydrofolate. 5,10-Methylenetetrahydrofolate + Glycine + H2O <=> Tetrahydrofolate + L-Serine (R00945, EC 2.1.2.1). Catalysed by glycine hydroxymethyltransferase: glyA (ACMX9P_03220).
D-Ribose 5-phosphate + D-Glyceraldehyde 3-phosphate + L-Glutamine => Pyridoxal phosphate. D-Ribose 5-phosphate + D-Glyceraldehyde 3-phosphate + L-Glutamine <=> Pyridoxal phosphate + L-Glutamate + 3 H2O + Orthophosphate (R10089, EC 4.3.3.6). Catalysed by pyridoxal 5'-phosphate synthase pdxS subunit: pdxS (ACMX9P_05175); pyridoxal 5'-phosphate synthase pdxT subunit: pdxT (ACMX9P_05185).
GTP => 7,8-Dihydroneopterin 3'-triphosphate. GTP + H2O <=> 7,8-Dihydroneopterin 3'-triphosphate + Formate (R00424, EC 3.5.4.16). Catalysed by GTP cyclohydrolase IA: folE (ACMX9P_09210).
Enzyme N6-(dihydrolipoyl)lysine <=> Enzyme N6-(lipoyl)lysine. Enzyme N6-(dihydrolipoyl)lysine + NAD+ <=> Enzyme N6-(lipoyl)lysine + NADH + H+ (R07618, EC 1.8.1.4). Catalysed by dihydrolipoyl dehydrogenase: lpdA (ACMX9P_00590).
L-Methionine => S-Adenosyl-L-methionine. Orthophosphate + Diphosphate + S-Adenosyl-L-methionine <=> ATP + L-Methionine + H2O (R00177, EC 2.5.1.6). Catalysed by S-adenosylmethionine synthetase: metK (ACMX9P_01835), metK (ACMX9P_05395).

## Other genes on the map
folK (ACMX9P_09195): 2-amino-4-hydroxy-6-hydroxymethyldihydropteridine diphosphokinase [K00950; EC 2.7.6.3]

The pathway described above: Biosynthesis of cofactors - Corynebacterium macclintockiae
KEGG pathway cmal01240
Class: Pathway map

## Modules complete in this genome
Adenine ribonucleotide biosynthesis, IMP => ADP,ATP (M00049)
Coenzyme A biosynthesis, pantothenate => CoA (M00120)
Lipoic acid biosynthesis, plants and bacteria, octanoyl-ACP => dihydrolipoyl-E2/H (M00881)
Pyridoxal phosphate biosynthesis, R5P + glyceraldehyde-3P + glutamine => pyridoxal-P (M00916)
